Pathway: Sulfur cycle - Streptomyces roseirectus
KEGG pathway sroi01320
Organism: Streptomyces roseirectus (Prokaryotes > Bacteria > Actinomycetota > Streptomyces)
The steps and any description are KEGG's general ones. This genome's genes are matched to them by orthology.
Class: Pathway map

[Assimilatory sulfate reduction, sulfate => H2S (module M00176, complete in this genome)]
Step 1: Sulfate => Adenylyl sulfate. ATP + Sulfate <=> Diphosphate + Adenylyl sulfate (R00529, EC 2.7.7.4). Catalysed by sulfate adenylyltransferase subunit 1: IAG44_08575; sulfate adenylyltransferase subunit 2: cysD (IAG44_08570).
Step 2: Adenylyl sulfate => 3'-Phosphoadenylyl sulfate. ATP + Adenylyl sulfate <=> ADP + 3'-Phosphoadenylyl sulfate (R00509, EC 2.7.1.25). Catalysed by adenylylsulfate kinase: cysC (IAG44_08565).
Step 3: 3'-Phosphoadenylyl sulfate => Sulfite. Thioredoxin + 3'-Phosphoadenylyl sulfate <=> Thioredoxin disulfide + Sulfite + Adenosine 3',5'-bisphosphate (R02021, EC 1.8.4.8). Catalysed by phosphoadenosine phosphosulfate reductase: IAG44_08560.
Step 4: Sulfite => Hydrogen sulfide. Hydrogen sulfide + 3 NADP+ + 3 H2O <=> Sulfite + 3 NADPH + 3 H+ (R00858, EC 1.8.1.2). Catalysed by sulfite reductase (NADPH) flavoprotein alpha-component: IAG44_07510. Alternatively: Hydrogen sulfide + 6 Oxidized ferredoxin + 3 H2O <=> Sulfite + 6 Reduced ferredoxin + 6 H+ (R00859, EC 1.8.7.1). Catalysed by sulfite reductase (ferredoxin): IAG44_08550.

[Further reactions]
  Hydrogen sulfide => L-Cysteine. O-Acetyl-L-serine + Hydrogen sulfide <=> L-Cysteine + Acetate (R00897, EC 2.5.1.47). Catalysed by cysteine synthase: IAG44_05090.

[Other genes on the map]
  IAG44_01585: hypothetical protein [K16937; EC 1.8.5.2]
  IAG44_15460: DoxX family protein [K16937; EC 1.8.5.2]
  IAG44_23345: DoxX family membrane protein [K16937; EC 1.8.5.2]

[Modules complete in this genome]
  Cysteine biosynthesis, serine => cysteine (M00021)
  Assimilatory sulfate reduction, sulfate => H2S (M00176)
